Pathway: Fatty acid metabolism - Bacillus sp. RZ2MS9
KEGG pathway bacr01212
Organism: Bacillus sp. RZ2MS9 (Prokaryotes > Bacteria > Bacilli > Bacillus)
Genes are placed on KEGG's reference pathway by orthology. The organism may not use every step.
Only part of this genome's gene assignments is listed here.
Class: Pathway map

Reactions
- Acetyl-[acyl-carrier protein] + Malonyl-[acyl-carrier protein] => Acetoacetyl-[acp]. Acetyl-[acyl-carrier protein] + Malonyl-[acyl-carrier protein] <=> Acetoacetyl-[acp] + CO2 + Acyl-carrier protein (R04355, EC 2.3.1.179). Catalysed by 3-oxoacyl-[acyl-carrier-protein] synthase II: fabF (BHV55_06280).
- But-2-enoyl-[acyl-carrier protein] => Butyryl-[acp]. Butyryl-[acp] + NAD+ <=> But-2-enoyl-[acyl-carrier protein] + NADH + H+ (R04429, EC 1.3.1.9). Catalysed by enoyl-[acyl-carrier protein] reductase I: fabI (BHV55_06490).
- But-2-enoyl-[acyl-carrier protein] => Butyryl-[acp]. Butyryl-[acp] + NADP+ <=> But-2-enoyl-[acyl-carrier protein] + NADPH + H+ (R04430, EC 1.3.1.10). Catalysed by enoyl-[acyl-carrier protein] reductase I: fabI.
- Butyryl-[acp] + Malonyl-[acyl-carrier protein] => 3-Oxohexanoyl-[acp]. Butyryl-[acp] + Malonyl-[acyl-carrier protein] <=> 3-Oxohexanoyl-[acp] + CO2 + Acyl-carrier protein (R04952, EC 2.3.1.179). Catalysed by 3-oxoacyl-[acyl-carrier-protein] synthase II: fabF.
- trans-Hex-2-enoyl-[acp] => Hexanoyl-[acp]. Hexanoyl-[acp] + NAD+ <=> trans-Hex-2-enoyl-[acp] + NADH + H+ (R04955, EC 1.3.1.9). Catalysed by enoyl-[acyl-carrier protein] reductase I: fabI.
- trans-Hex-2-enoyl-[acp] => Hexanoyl-[acp]. Hexanoyl-[acp] + NADP+ <=> trans-Hex-2-enoyl-[acp] + NADPH + H+ (R04956, EC 1.3.1.10). Catalysed by enoyl-[acyl-carrier protein] reductase I: fabI.
- Hexanoyl-[acp] + Malonyl-[acyl-carrier protein] => 3-Oxooctanoyl-[acp]. Hexanoyl-[acp] + Malonyl-[acyl-carrier protein] <=> 3-Oxooctanoyl-[acp] + CO2 + Acyl-carrier protein (R04957, EC 2.3.1.179). Catalysed by 3-oxoacyl-[acyl-carrier-protein] synthase II: fabF.
- trans-Oct-2-enoyl-[acp] => Octanoyl-[acp]. Octanoyl-[acp] + NAD+ <=> trans-Oct-2-enoyl-[acp] + NADH + H+ (R04958, EC 1.3.1.9). Catalysed by enoyl-[acyl-carrier protein] reductase I: fabI.
- trans-Oct-2-enoyl-[acp] => Octanoyl-[acp]. Octanoyl-[acp] + NADP+ <=> trans-Oct-2-enoyl-[acp] + NADPH + H+ (R04959, EC 1.3.1.10). Catalysed by enoyl-[acyl-carrier protein] reductase I: fabI.
- Octanoyl-[acp] + Malonyl-[acyl-carrier protein] => 3-Oxodecanoyl-[acp]. Octanoyl-[acp] + Malonyl-[acyl-carrier protein] <=> 3-Oxodecanoyl-[acp] + CO2 + Acyl-carrier protein (R04960, EC 2.3.1.179). Catalysed by 3-oxoacyl-[acyl-carrier-protein] synthase II: fabF.
- trans-Dec-2-enoyl-[acp] => Decanoyl-[acp]. Decanoyl-[acp] + NAD+ <=> trans-Dec-2-enoyl-[acp] + NADH + H+ (R04961, EC 1.3.1.9). Catalysed by enoyl-[acyl-carrier protein] reductase I: fabI.
- trans-Dec-2-enoyl-[acp] => Decanoyl-[acp]. Decanoyl-[acp] + NADP+ <=> trans-Dec-2-enoyl-[acp] + NADPH + H+ (R04962, EC 1.3.1.10). Catalysed by enoyl-[acyl-carrier protein] reductase I: fabI.
- Decanoyl-[acp] + Malonyl-[acyl-carrier protein] => 3-Oxododecanoyl-[acp]. Decanoyl-[acp] + Malonyl-[acyl-carrier protein] <=> 3-Oxododecanoyl-[acp] + CO2 + Acyl-carrier protein (R04963, EC 2.3.1.179). Catalysed by 3-oxoacyl-[acyl-carrier-protein] synthase II: fabF.
- trans-Dodec-2-enoyl-[acp] => Dodecanoyl-[acyl-carrier protein]. Dodecanoyl-[acyl-carrier protein] + NAD+ <=> trans-Dodec-2-enoyl-[acp] + NADH + H+ (R04724, EC 1.3.1.9). Catalysed by enoyl-[acyl-carrier protein] reductase I: fabI.
- trans-Dodec-2-enoyl-[acp] => Dodecanoyl-[acyl-carrier protein]. Dodecanoyl-[acyl-carrier protein] + NADP+ <=> trans-Dodec-2-enoyl-[acp] + NADPH + H+ (R04725, EC 1.3.1.10). Catalysed by enoyl-[acyl-carrier protein] reductase I: fabI.
- Dodecanoyl-[acyl-carrier protein] + Malonyl-[acyl-carrier protein] => 3-Oxotetradecanoyl-[acp]. Dodecanoyl-[acyl-carrier protein] + Malonyl-[acyl-carrier protein] <=> 3-Oxotetradecanoyl-[acp] + CO2 + Acyl-carrier protein (R04726, EC 2.3.1.179). Catalysed by 3-oxoacyl-[acyl-carrier-protein] synthase II: fabF.
- trans-Tetradec-2-enoyl-[acp] => Tetradecanoyl-[acp]. Tetradecanoyl-[acp] + NAD+ <=> trans-Tetradec-2-enoyl-[acp] + NADH + H+ (R04966, EC 1.3.1.9). Catalysed by enoyl-[acyl-carrier protein] reductase I: fabI.
- trans-Tetradec-2-enoyl-[acp] => Tetradecanoyl-[acp]. Tetradecanoyl-[acp] + NADP+ <=> trans-Tetradec-2-enoyl-[acp] + NADPH + H+ (R04967, EC 1.3.1.10). Catalysed by enoyl-[acyl-carrier protein] reductase I: fabI.
- Tetradecanoyl-[acp] + Malonyl-[acyl-carrier protein] => 3-Oxohexadecanoyl-[acp]. Tetradecanoyl-[acp] + Malonyl-[acyl-carrier protein] <=> 3-Oxohexadecanoyl-[acp] + CO2 + Acyl-carrier protein (R04968, EC 2.3.1.179). Catalysed by 3-oxoacyl-[acyl-carrier-protein] synthase II: fabF.
- trans-Hexadec-2-enoyl-[acp] => Hexadecanoyl-[acp]. Hexadecanoyl-[acp] + NAD+ <=> trans-Hexadec-2-enoyl-[acp] + NADH + H+ (R04969, EC 1.3.1.9). Catalysed by enoyl-[acyl-carrier protein] reductase I: fabI.
- trans-Hexadec-2-enoyl-[acp] => Hexadecanoyl-[acp]. Hexadecanoyl-[acp] + NADP+ <=> trans-Hexadec-2-enoyl-[acp] + NADPH + H+ (R04970, EC 1.3.1.10). Catalysed by enoyl-[acyl-carrier protein] reductase I: fabI.
- Hexanoyl-CoA => trans-Hex-2-enoyl-CoA. Hexanoyl-CoA + FAD <=> trans-Hex-2-enoyl-CoA + FADH2 (R04751, EC 1.3.8.1). Catalysed by butyryl-CoA dehydrogenase: acdA (BHV55_26600).
- Butanoyl-CoA <=> Crotonoyl-CoA. Butanoyl-CoA + FAD <=> FADH2 + Crotonoyl-CoA (R01175, EC 1.3.8.1). Catalysed by butyryl-CoA dehydrogenase: acdA.
- Hexadecanoyl-[acp] => 3-Oxostearoyl-[acp]. Hexadecanoyl-[acp] + Malonyl-[acyl-carrier protein] <=> 3-Oxostearoyl-[acp] + Acyl-carrier protein + CO2 (R07762, EC 2.3.1.179). Catalysed by 3-oxoacyl-[acyl-carrier-protein] synthase II: fabF.
- (2E)-Octadecenoyl-[acp] => Octadecanoyl-[acyl-carrier protein]. (2E)-Octadecenoyl-[acp] + NADH + H+ <=> Octadecanoyl-[acyl-carrier protein] + NAD+ (R07765, EC 1.3.1.9). Catalysed by enoyl-[acyl-carrier protein] reductase I: fabI.
